One subsystem of TRUNC_050 (petemeng/metagenomics-best-practices), a genome-scale metabolic model of an organism or community that the file does not name: 3 reactions and 2 genes.

1. UDPglucose 4-epimerase, EC 5.1.3.2
   UDP-glucose <=> UDP-galactose  (cytosol)
   Genes: TRUNC_050__k141_21507_31 or TRUNC_050__k141_21924_50

2. UDP-N-acetyl-D-glucosamine 4-epimerase, EC 5.1.3.7
   UDP-N-acetylglucosamine <=> UDP-N-acetyl-D-galactosamine  (cytosol)
   Genes: TRUNC_050__k141_21507_31

3. dTDPglucose 4-epimerase, EC 5.1.3.2
   dTDPglucose <=> dTDP-galactose  (cytosol)
   Genes: TRUNC_050__k141_21507_31 or TRUNC_050__k141_21924_50

Subsystem: UDP-alpha-D-galactose biosynthesis